Cardiolipin Biosynthesis CL(i-15:0/i-19:0/a-25:0/a-25:0) (PW554425)

Organism: Mus musculus
Category: Metabolic
Propagated by homology from PW496255

Summary:
Cardiolipin (CL) is an important component of the inner mitochondrial membrane where it constitutes about 20% of the total lipid composition. It is essential for the optimal function of numerous enzymes that are involved in mitochondrial energy metabolism (Wikipedia). Cardiolipin biosynthesis occurs mainly in the mitochondria, but there also exists an alternative synthesis route for CDP-diacylglycerol that takes place in the endoplasmic reticulum. This second route may supplement this pathway. All membrane-localized enzymes are coloured dark green in the image. First, dihydroxyacetone phosphate (or glycerone phosphate) from glycolysis is used by the cytosolic enzyme glycerol-3-phosphate dehydrogenase [NAD(+)] to synthesize sn-glycerol 3-phosphate. Second, the mitochondrial outer membrane enzyme glycerol-3-phosphate acyltransferase esterifies an acyl-group to the sn-1 position of sn-glycerol 3-phosphate to form 1-acyl-sn-glycerol 3-phosphate (lysophosphatidic acid or LPA). Third, the enzyme 1-acyl-sn-glycerol-3-phosphate acyltransferase converts LPA into phosphatidic acid (PA or 1,2-diacyl-sn-glycerol 3-phosphate) by esterifying an acyl-group to the sn-2 position of the glycerol backbone. PA is then transferred to the inner mitochondrial membrane to continue cardiolipin synthesis. Fourth, magnesium-dependent phosphatidate cytidylyltransferase catalyzes the conversion of PA into CDP-diacylglycerol. Fifth, CDP-diacylglycerol--glycerol-3-phosphate 3-phosphatidyltransferase synthesizes phosphatidylglycerophosphate (PGP). Sixth, phosphatidylglycerophosphatase and protein-tyrosine phosphatase dephosphorylates PGP to form phosphatidylglycerol (PG). Last, cardiolipin synthase catalyzes the synthesis of cardiolipin by transferring a phosphatidyl group from a second CDP-diacylglycerol to PG. It requires a divalent metal cation cofactor.

Proteins:
Glycerol-3-phosphate dehydrogenase [NAD(+)], cytoplasmic (Gpd1, P13707); Glycerol-3-phosphate dehydrogenase [NAD(+)], cytoplasmic (Gpd1, Q5DTS5); 1-Acyl-sn-glycerol-3-phosphate acyltransferase epsilon (Agpat5, Q9D1E8); 1-acyl-sn-glycerol-3-phosphate acyltransferase epsilon (Agpat5, Q8CGN6); Phosphatidate cytidylyltransferase 2 (Cds2, Q99L43); Phosphatidate cytidylyltransferase 2 (Cds2, Q6NSU1); CDP-diacylglycerol--glycerol-3-phosphate 3-phosphatidyltransferase, mitochondrial (Pgs1, Q8BHF7); CDP-diacylglycerol--glycerol-3-phosphate 3-phosphatidyltransferase, mitochondrial (Pgs1, Q8R4R7); Phosphatidylglycerophosphatase and protein-tyrosine phosphatase 1 (Ptpmt1, Q66GT5); Phosphatidylglycerophosphatase and protein-tyrosine phosphatase 1 (Ptpmt1, Q9D622); Glycerol-3-phosphate acyltransferase; Cardiolipin synthase

Genes in the diagram:
Gpam, Crls1

Metabolites:
CDP-DG(a-25:0/a-25:0); CDP-DG(i-15:0/i-19:0); Coenzyme A; Cytidine monophosphate; Cytidine triphosphate; Dihydroxyacetone phosphate; Glycerol 3-phosphate; Hydrogen Ion; Isononadecanoyl-CoA; Isopentadecanoyl-CoA; LysoPA(i-15:0/0:0); NAD; NADH; PG(16:0/16:0); Phosphate; Pyrophosphate; Water

Reactions among these elements:
1. Dihydroxyacetone phosphate + NADH => Glycerol 3-phosphate + NAD; catalyst: Glycerol-3-phosphate dehydrogenase [NAD(+)], cytoplasmic (Gpd1)
2. Isopentadecanoyl-CoA + Glycerol 3-phosphate => Coenzyme A + LysoPA(i-15:0/0:0); catalyst: Glycerol-3-phosphate acyltransferase